branched-chain alpha-keto acid dehydrogenase complex (for 4-methyl-2-oxopentanoate)) in an organism or community that the file does not name
Subsystem of combined_model (LewisLabUCSD/celegans_reconciliation), a genome-scale metabolic model of an organism or community that the file does not name. It holds 4 reactions and 3 genes.

1. 4-methyl-2-oxopentanoate:[dihydrolipoyllysine-residue (2-methylpropanoyl)transferase]                        lipoyllysine 2-oxidoreductase (decarboxylating, acceptor-2-methylpropanoylating) (RXN909_32_m), EC 1.2.4.4
   4-Methyl-2-oxopentanoate + [apo BCAA dehydrogenase E2 protein] N6-(lipoyl)lysine => CO2 + lipoamide acyltransferase N6-(S-[3-methylbutanoyl]dihydrolipoyl)lysine  (mitochondrion)
   Genes: (Y39E4A.3) or (tag-173)
   Note: proteins: MONOMER909-2525, F27D4.5

2. 3-methylbutanoyl-CoA:enzyme N6-(dihydrolipoyl)lysine S-(3-methylbutanoyl)transferase (RXN909_33_m), EC 2.3.1.168
   CoA + lipoamide acyltransferase N6-(S-[3-methylbutanoyl]dihydrolipoyl)lysine => Isovaleryl-CoA + [apo BCAA dehydrogenase E2 protein] N6-(dihydrolipoyl)lysine  (mitochondrion)
   Genes: ZK669.4
   Note: proteins: ZK669.4

3. 4-methyl-2-oxopentanoate:[dihydrolipoyllysine-residue (2-methylpropanoyl)transferase]                        lipoyllysine 2-oxidoreductase (decarboxylating, acceptor-2-methylpropanoylating) (RXN909_32_c), EC 1.2.4.4
   4-Methyl-2-oxopentanoate + [apo BCAA dehydrogenase E2 protein] N6-(lipoyl)lysine => CO2 + lipoamide acyltransferase N6-(S-[3-methylbutanoyl]dihydrolipoyl)lysine  (cytosol)
   Genes: (Y39E4A.3) or (tag-173)
   Note: proteins: MONOMER909-2525, F27D4.5

4. 3-methylbutanoyl-CoA:enzyme N6-(dihydrolipoyl)lysine S-(3-methylbutanoyl)transferase (RXN909_33_c), EC 2.3.1.168
   CoA + lipoamide acyltransferase N6-(S-[3-methylbutanoyl]dihydrolipoyl)lysine => Isovaleryl-CoA + [apo BCAA dehydrogenase E2 protein] N6-(dihydrolipoyl)lysine  (cytosol)
   Genes: ZK669.4
   Note: proteins: ZK669.4

Genes: ZK669.4, Y39E4A.3, tag-173